biomass (sysbiolux/ISB705MetabolicNetworkModeling): Keratan sulfate synthesis
Organism: Homo sapiens
11 reactions and 20 genes.

1. "Beta-Galactoside Alpha-2, 3-Sialyltransferase (Core 2)"
   Core 2 + Cytidine monophosphate N-acetylneuraminic acid => Hydrogen Ion + Cytidine monophosphate + "Keratan Sulfate Ii Biosynthesis, Precursor 1"  (Golgi apparatus)
   Genes: ST3GAL4 or ST3GAL1 or ST3GAL2 or ST3GAL1

2. "Beta-N-Acetylglucosaminylglycopeptide Beta-1, 4-Galactosyltransferase, Golgi"
   Uridine diphosphategalactose + "Keratan Sulfate Ii Biosynthesis, Precursor 1" => Hydrogen Ion + Uridine 5'-diphosphate + "Keratan Sulfate Ii Biosynthesis, Precursor 2"  (Golgi apparatus)
   Genes: B4GALT3 or B4GALT1 or B4GALT2 or B4GALT2 or B4GALT5

3. "N-Acetyllactosaminide Beta-1, 3-N-Acetylglucosaminyltransferase, Golgi Apparatus"
   Uridine diphosphate-N-acetylglucosamine + "Keratan Sulfate Ii Biosynthesis, Precursor 2" => Hydrogen Ion + Uridine 5'-diphosphate + "Keratan Sulfate Ii Biosynthesis, Precursor 3"  (Golgi apparatus)
   Genes: B4GAT1 or B3GNT2 or B3GNT7 or B3GNT8 or B3GNT8 or QTGAL or B3GNT3 or B3GNT2 or B3GNT4

4. "Beta-N-Acetylglucosaminylglycopeptide Beta-1, 4-Galactosyltransferase, Golgi"
   Uridine diphosphategalactose + "Keratan Sulfate Ii Biosynthesis, Precursor 3" => Hydrogen Ion + Uridine 5'-diphosphate + "Keratan Sulfate Ii Biosynthesis, Precursor 4"  (Golgi apparatus)
   Genes: B4GALT3 or B4GALT1 or B4GALT2 or B4GALT2 or B4GALT5

5. "N-Acetyllactosaminide Beta-1, 3-N-Acetylglucosaminyltransferase, Golgi Apparatus"
   Uridine diphosphate-N-acetylglucosamine + "Keratan Sulfate Ii Biosynthesis, Precursor 4" => Hydrogen Ion + Uridine 5'-diphosphate + "Keratan Sulfate Ii Biosynthesis, Precursor 5"  (Golgi apparatus)
   Genes: B3GNT4 or B3GNT8 or B4GAT1 or QTGAL or B3GNT8 or B3GNT7 or B3GNT3 or B3GNT2 or B3GNT2

6. "Galactose/N-Acetylglucosamine 6-O-Sulfotransferase, Golgi Apparatus"
   "Keratan Sulfate Ii Biosynthesis, Precursor 5" + Phosphoadenosine phosphosulfate => Hydrogen Ion + "Keratan Sulfate Ii Biosynthesis, Precursor 6" + "Adenosine 3',5'-diphosphate"  (Golgi apparatus)
   Genes: CHST5 or CHST2 or CHST5 or CHST4 or CHST6

7. "Beta-N-Acetylglucosaminylglycopeptide Beta-1, 4-Galactosyltransferase, Golgi"
   Uridine diphosphategalactose + "Keratan Sulfate Ii Biosynthesis, Precursor 6" => Hydrogen Ion + Uridine 5'-diphosphate + "Keratan Sulfate Ii Biosynthesis, Precursor 7"  (Golgi apparatus)
   Genes: B4GALT3 or B4GALT1 or B4GALT2 or B4GALT2 or B4GALT5

8. "N-Acetyllactosaminide Beta-1, 3-N-Acetylglucosaminyltransferase, Golgi Apparatus"
   Uridine diphosphate-N-acetylglucosamine + "Keratan Sulfate Ii Biosynthesis, Precursor 7" => Hydrogen Ion + Uridine 5'-diphosphate + "Keratan Sulfate Ii Biosynthesis, Precursor 8"  (Golgi apparatus)
   Genes: B3GNT3 or B4GAT1 or B3GNT8 or B3GNT2 or B3GNT4 or B3GNT8 or B3GNT2 or B3GNT7 or QTGAL

9. "Galactose/N-Acetylglucosamine 6-O-Sulfotransferase, Golgi Apparatus"
   "Keratan Sulfate Ii Biosynthesis, Precursor 8" + Phosphoadenosine phosphosulfate => Hydrogen Ion + "Keratan Sulfate Ii Biosynthesis, Precursor 9" + "Adenosine 3',5'-diphosphate"  (Golgi apparatus)
   Genes: CHST5 or CHST2 or CHST5 or CHST4 or CHST6

10. "Beta-N-Acetylglucosaminylglycopeptide Beta-1, 4-Galactosyltransferase, Golgi"
   Uridine diphosphategalactose + "Keratan Sulfate Ii Biosynthesis, Precursor 9" => Hydrogen Ion + Uridine 5'-diphosphate + "Keratan Sulfate Ii Biosynthesis, Precursor 10"  (Golgi apparatus)
   Genes: B4GALT5 or B4GALT1 or B4GALT2 or B4GALT2 or B4GALT3

11. "Galactose/N-Acetylglucosamine 6-O-Sulfotransferase, Golgi Apparatus"
   "Keratan Sulfate Ii Biosynthesis, Precursor 10" + Phosphoadenosine phosphosulfate => Hydrogen Ion + "Adenosine 3',5'-diphosphate" + Keratan Sulfate Ii (Core 2-Linked)  (Golgi apparatus)
   Genes: CHST1 or CHST3